AGORA2 Ureaplasma parvum serovar 6 str ATCC 27818, a genome-scale metabolic model of Ureaplasma parvum serovar 6 str ATCC 27818: subsystems with one or two reactions

Aminosugar metabolism
1. N-Acetylneuraminate 9-Phosphate Pyruvate-Lyase (Pyruvate-Phosphorylating) (ACNAM9PL), EC 2.5.1.57
   N-acetyl-D-mannosamine 6-phosphate(2-) + H2O + Phosphoenolpyruvate -> N-Acetylneuraminate 9-phosphate + phosphate  (cytosol)
   Genes: WP_006688757.1
2. N-acetylneuraminate synthase (ACNAMS), EC 2.5.1.56, 4.1.3.19
   N-acetyl-D-mannosamine + H2O + Phosphoenolpyruvate -> N-acetylneuraminate + phosphate  (cytosol)
   Genes: WP_006688757.1

Alanine and aspartate metabolism
1. asparagine synthetase (ASNS2), EC 6.3.1.1
   L-aspartate + ATP + Ammonium -> AMP + L-asparagine + H+ + Diphosphate  (cytosol)
   Genes: 519851.4.392.peg

Atrazine degradation
1. biuret amidohydrolase (BUAMDH)
   Biuret + H2O <-> Allophanate + Ammonium  (cytosol)
   Genes: UPA6_RS01370 or WP_006688788.1
2. Biuret amidohydrolase (BURTADH)
   Biuret + H2O + H+ <-> CO2 + Ammonium + Urea  (cytosol)
   Genes: WP_006688788.1 or UPA6_RS01370

Terpenoid backbone biosynthesis
1. 4-(cytidine 5-diphospho)-2-C-methyl-D-erythritol kinase (CDPMEK), EC 2.7.1.148
   4-(cytidine 5-diphospho)-2-C-methyl-D-erythritol + ATP -> 2-phospho-4-(cytidine 5-diphospho)-2-C-methyl-D-erythritol + ADP + H+  (cytosol)
   Genes: UPA6_RS00600
2. S-prenyl-L-cysteine:oxygen oxidoreductase (PCYSOR)
   H2O + O2 + Prenyl-L-cysteine -> L-cysteine + Hydrogen peroxide + Prenal  (cytosol)
   Genes: WP_006688929.1

Beta-alanine metabolism
1. N-(D-1-carboxyethyl)-beta-alanine:NAD+ oxidoreductase(beta-alanine-forming) (CEBALAOR)
   beta-Alanopine + H2O + NAD+ <-> beta-alanine + H+ + NADH + Pyruvate  (cytosol)
   Genes: UPA6_RS03170 or WP_006688837.1

Drug metabolism
1. Cytidine Deaminase (Gemcitabine) (DFDCYTDD)
   Gemcitabine + H2O + H+ -> 2,2-Difluorodeoxyuridine + Ammonium  (cytosol)
   Genes: 519851.4.198.peg

Nitrogen metabolism
1. Ferredoxin--nitrite reductase (EC 1.7.7.1) (FDOXR)
   6 Oxidized ferredoxin + 4 H2O + 2 Ammonium <-> 6 Reduced ferredoxin + 4 H+ + 2 Nitrite  (cytosol)

Starch and sucrose metabolism
1. 3 phospho D glyceroyl phosphate alpha D glucose 1 phosphate 6 phosphotransferase (G16BPS)
   3-Phospho-D-glyceroyl phosphate + D-Glucose 1-phosphate <-> 3-Phospho-D-glycerate + Alpha-D-Glucose 1,6-bisphosphate  (cytosol)
   Genes: UPA6_RS02935
2. Sucrose:sucrose 1F-beta-D-fructosyltransferase (S1FBFRCTSLT)
   2 Sucrose <-> 1F-beta-D-Fructosylsucrose + D-glucose  (cytosol)
   Genes: UPA6_RS02465 or WP_006688913.1

Glutamate metabolism
1. ATP:L-glutamate 1-phosphotransferase (G1PT)
   ATP + L-glutamate + H+ <-> ADP + L-Glutamyl 1-phosphate  (cytosol)
   Genes: UPA6_RS02450 or WP_006688945.1
2. glutamate dehydrogenase (NADP) (GLUDy), EC 1.4.1.4
   L-glutamate + H2O + NADP+ <-> 2-Oxoglutarate + H+ + NADPH + Ammonium  (cytosol)

Urea cycle
1. L-Glutamate 5-Semialdehyde Dehydratase (Spontaneous) (G5SADs)
   L-Glutamate 5-semialdehyde -> 1-Pyrroline-5-carboxylate + H2O + H+  (cytosol)

Glycine, serine, alanine, and threonine metabolism
1. Glycine Hydroxymethyltransferase, Reversible (GHMT2r), EC 2.1.2.1
   L-serine + 5,6,7,8-Tetrahydrofolate <-> Glycine + H2O + 5,10-Methylenetetrahydrofolate  (cytosol)
2. Threonine dehydrogenase (THRD2)
   H2O + NAD+ + L-threonine -> Acetate + Glycine + 2 H+ + NADH  (cytosol)

Glyoxylate and dicarboxylate metabolism
1. glu-L[c]:ferredoxin oxidoreductase (transaminating) (GLFRDO), EC 1.4.7.1
   Oxidized ferredoxin + 2 L-glutamate <-> 2-Oxoglutarate + Reduced ferredoxin + L-glutamine  (cytosol)
2. Phosphoglycolate Phosphatase (PGLYCP), EC 3.1.3.18
   2-phosphonatoglycolate(3-) + H2O -> glycolate + phosphate  (cytosol)
   Genes: WP_006688940.1 or UPA6_RS03165

Pentose and glucuronate interconversions
1. ATP:D-galacturonate 1-phosphotransferase (GLRNTPT)
   ATP + D-Galacturonate <-> ADP + D-Galacturonate 1-phosphate  (cytosol)
   Genes: UPA6_RS02135 or WP_006688441.1
2. L-ribulose-5-phosphate 3-epimerase (RB5PE), EC 5.1.3.22, 5.-.-.-
   L-Ribulose 5-phosphate <-> L-Xylulose 5-phosphate  (cytosol)
   Genes: 519851.4.275_38.peg

tRNA Charging
1. Glutamyl-tRNA synthetase (GLUTRS), EC 6.1.1.17
   ATP + L-glutamate + tRNA (Glu) -> AMP + L-Glutamyl-tRNA(Glu) + Diphosphate  (cytosol)
   Genes: UPA6_RS00605

Arachidonic acid metabolism
1. Glutathione Peroxidase (HMR_0960), EC 1.11.1.9
   5(S)-HPETE(1-) + 2 Reduced glutathione -> 5(S)-HETE + Oxidized glutathione + H2O  (cytosol)
   Genes: WP_038105891.1

Bile acid synthesis
1. Propanoyl Coenzyme A C-Acyltransferase cytosolic (HMR_1710c)
   3a,7a-Dihydroxy-5b-24-oxocholestanoyl-CoA + CoA -> chenodeoxycholoyl coenzyme a + Propanoyl-CoA  (cytosol)
   Genes: WP_006688688.1

Lipopolysaccharide biosynthesis
1. 3-deoxy-manno-octulosonate cytidylyltransferase (KDOCT2), EC 2.7.7.38
   CTP + 3-Deoxy-D-manno-2-octulosonate -> CMP-3-deoxy-D-manno-octulosonate + Diphosphate  (cytosol)
   Genes: UPA6_RS01085 or WP_006688680.1

Histone phosphorylation
1. ATP:protein-L-histidine N(pi)-phosphotransferase (PHPT)
   ATP + Protein histidine -> ADP + H+ + Protein N-pros-phosphohistidine  (cytosol)
   Genes: UPA6_RS01285 or WP_006688690.1

Vitamin B6 metabolism
1. Pyridoxine biosynthesis glutamine amidotransferase (PLPS), EC 2.4.2.-
   Glyceraldehyde 3-phosphate + L-glutamine + D-ribulose 5-phosphate(2-) -> L-glutamate + 3 H2O + H+ + phosphate + Pyridoxal 5-phosphate  (cytosol)

Oxidative phosphorylation
1. Inorganic Diphosphatase (PPA), EC 3.6.1.1
   H2O + Diphosphate -> H+ + 2 phosphate  (cytosol)
   Genes: UPA6_RS02225 or WP_006688700.1

Nucleotide sugar metabolism
1. ATP:D-ribose-5-phosphate 1-phosphotransferase (R5PPT)
   ATP + alpha-D-Ribose 5-phosphate <-> ADP + H+ + D-Ribose 1,5-bisphosphate  (cytosol)
   Genes: WP_006688765.1 or UPA6_RS00630

ROS detoxification
1. hydrogen peroxide reductase (thioredoxin) (THIORDXi), EC 1.11.1.7
   Hydrogen peroxide + Reduced thioredoxin -> 2 H2O + Oxidized thioredoxin  (cytosol)
   Genes: UPA6_RS00655

Others
1. triphosphoribosyl-dephospho-CoA synthase (TPRDPCOAS)
   ATP + Dephospho-CoA + H+ <-> Adenine + 2-(5-triphosphoribosyl)-3-dephospho-CoA  (cytosol)
   Genes: WP_006688866.1 or UPA6_RS03155